One subsystem of AGORA2 Klebsiella pneumoniae subsp pneumoniae KPNIH17, a genome-scale metabolic model of Klebsiella pneumoniae subsp pneumoniae KPNIH17, version 2.01: 7 reactions and 10 genes.
Reactions are grouped by the subsystem they have in other AGORA2 strains.

1. 6-phospho-3-hexuloisomerase, EC 5.3.1.27
   D-arabino-6-Phospho-hex-3-ulose ⇌ D-Fructose 6-phosphate  (cytoplasm)
   Genes: WP_002923185.1 or WP_002922139.1 or WP_002914200.1 or KPNIH17_RS05375 or KPNIH17_RS03870 or WP_002891476.1
   MetaNetX MNXR85335

2. aldehyde dehydrogenase (formaldehyde, NAD), EC 1.2.1.46
   formaldehyde + H2O + NAD+ → Formate + 2 H+ + NADH  (cytoplasm)

3. Formylmethanofurate Hydrolase
   Formylmethanofuran + H2O ⇌ Formate + Methanofuran  (cytoplasm)
   Genes: WP_004152693.1

4. alpha,beta-Dihydroxyethyl-TPP:formaldehyde glycolaldehydetransferase
   alpha,beta-Dihydroxyethyl-ThDP + formaldehyde ⇌ glycerone + H+ + Thiamine diphosphate  (cytoplasm)
   Genes: WP_002891360.1

5. D-Xylulose-5-phosphate:formaldehyde glycolaldehydetransferase
   formaldehyde + D-xylulose 5-phosphate(2-) ⇌ glycerone + Glyceraldehyde 3-phosphate  (cytoplasm)
   Genes: WP_002891360.1

6. formaldehyde dehydrogenase, EC 1.1.1, 1.1.1.284
   hydroxymethylglutathione + NAD+ ⇌ S-formylglutathionate(1-) + H+ + NADH  (cytoplasm)
   Genes: KPNIH17_RS13240
   MetaNetX MNXR2062

7. S-(hydroxymethyl)glutathione:NADP+ oxidoreductase, EC 1.1.1.284
   S-(hydroxymethyl)glutathione(1-) + NADP+ ⇌ S-formylglutathionate(1-) + H+ + NADPH  (cytoplasm)
   Genes: WP_004140529.1 or KPNIH17_RS13240
   MetaNetX MNXR8605

Genes: WP_002923185.1, WP_002922139.1, WP_002914200.1, KPNIH17_RS05375, KPNIH17_RS03870, WP_002891476.1, WP_002891360.1, KPNIH17_RS13240, WP_004152693.1, WP_004140529.1

Subsystem: Methane metabolism